Cardiolipin Biosynthesis CL(20:4(5Z,8Z,11Z,14Z)/14:0/22:5(4Z,7Z,10Z,13Z,16Z)/18:2(9Z,12Z)) (SMP0672559)

Organism: Rattus norvegicus
Category: Metabolite Pathway / Metabolic

Description:
Cardiolipin (CL) is an important component of the inner mitochondrial membrane where it constitutes about 20% of the total lipid composition. It is essential for the optimal function of numerous enzymes that are involved in mitochondrial energy metabolism (Wikipedia). Cardiolipin biosynthesis occurs mainly in the mitochondria, but there also exists an alternative synthesis route for CDP-diacylglycerol that takes place in the endoplasmic reticulum. This second route may supplement this pathway. All membrane-localized enzymes are coloured dark green in the image. First, dihydroxyacetone phosphate (or glycerone phosphate) from glycolysis is used by the cytosolic enzyme glycerol-3-phosphate dehydrogenase [NAD(+)] to synthesize sn-glycerol 3-phosphate. Second, the mitochondrial outer membrane enzyme glycerol-3-phosphate acyltransferase esterifies an acyl-group to the sn-1 position of sn-glycerol 3-phosphate to form 1-acyl-sn-glycerol 3-phosphate (lysophosphatidic acid or LPA). Third, the enzyme 1-acyl-sn-glycerol-3-phosphate acyltransferase converts LPA into phosphatidic acid (PA or 1,2-diacyl-sn-glycerol 3-phosphate) by esterifying an acyl-group to the sn-2 position of the glycerol backbone. PA is then transferred to the inner mitochondrial membrane to continue cardiolipin synthesis. Fourth, magnesium-dependent phosphatidate cytidylyltransferase catalyzes the conversion of PA into CDP-diacylglycerol. Fifth, CDP-diacylglycerol--glycerol-3-phosphate 3-phosphatidyltransferase synthesizes phosphatidylglycerophosphate (PGP). Sixth, phosphatidylglycerophosphatase and protein-tyrosine phosphatase dephosphorylates PGP to form phosphatidylglycerol (PG). Last, cardiolipin synthase catalyzes the synthesis of cardiolipin by transferring a phosphatidyl group from a second CDP-diacylglycerol to PG. It requires a divalent metal cation cofactor.

References:
PMID 15057822, PMID 22673903, PMID 15489334, PMID 15632090